One subsystem of Linum_usitatissimum_SEED_model (dengxiao01/model_contorl), a genome-scale metabolic model of Linum usitatissimum: 3 reactions.
The model file names no subsystems; reactions are grouped by the subsystem or pathway that their identifiers have in BiGG, VMH, KEGG or MetaCyc, so a group may be only a fragment of its pathway.

1. RXN-9278, EC 1.14.13.-
   NADPH + O2 + H+ + Nonaprenyl-4-hydroxybenzoate => H2O + NADP + 3,4-dihydroxy-5-all-trans-nonaprenylbenzoate  (mitochondria_0)
   Genes: unknown gene

2. 3-nonaprenyl-4,5-dihydroxybenzoate methyltransferase, EC 2.1.1.114
   S-Adenosyl-L-methionine + 3,4-dihydroxy-5-all-trans-nonaprenylbenzoate <=> S-Adenosyl-homocysteine + H+ + 3-(3,7,11,15,19,23-nonamethyltetracosa-2,6,10,14,18,22-hexaenyl) -4-hydroxy-5-methoxy-benzoic acid  (mitochondria_0)
   Genes: unknown gene

3. RXN-9284, EC 4.1.1.-
   H+ + 3-(3,7,11,15,19,23-nonamethyltetracosa-2,6,10,14,18,22-hexaenyl) -4-hydroxy-5-methoxy-benzoic acid => CO2 + 2-methoxy-6-(all-trans-nonaprenyl)phenol  (mitochondria_0)
   Genes: unknown gene

Subsystem: ubiquinol-9 biosynthesis (eukaryotic)